Exchange and demand reactions in Lactiplantibacillus plantarum CMPG5300
Subsystem of Lactobacillus plantarum CMPG5300 (Tjmoutinho/Lactobacillus), a genome-scale metabolic model of Lactiplantibacillus plantarum CMPG5300. It holds 102 reactions.

Boundary reactions, extracellular, both ways: H+; L-methionine R-oxide; Pb; Glycine; L-alanylglycine; ala-L-Thr-L; ala-L-glu-L; Salicin; Cd2+; GLUM; D-Fructose; Glycerol-3-phosphate; H2O; L-Glutamate; Na+; Cu2+; L-Arabinose; D-Mannitol; Cys-Gly; GLCN; NH3; Fe2+; Maltose; Glycerol; Gly-Met; Phosphate; L-Methionine; Choline sulfate; Zn2+; Choline; ala-L-asp-L; Sucrose; Dulcose; Gly-Phe; D-Serine; L-Serine; Xylose; Ferrichrome; D-Methionine; N-Acetyl-D-glucosamine; Butyro-betaine; Gly-Cys; Ursin; XAN; Gly-Gln; Allantoin; Riboflavin; Sorbitol; D-Alanine; Galactose; L-Malate; 2-Oxoglutarate; Cytosine; Mg; D-Mannose; Thiamin; L-Lactate; L-Lysine; BET; Gly-Tyr; fe3; Mn2+; Co2+; ARSENOBETAINE; L-Methionine S-oxide; Hg2+; Ala-Leu; gly-asp-L; D-Glucose; TRHL; D-Ribose; HYXN; crotonobetaine; gly-pro-L; Gly-Leu; BIOT; O2; gly-glu-L; Ala-Gln; Uracil; L-Glutamine; met-L-ala-L; gly-asn-L; K+; Ala-His; CELB; L-Inositol; CO2; Lanosterol; Menaquinone 7; Cl-; Folate; ocdca; L-Valine; Nicotinamide ribonucleotide; Heme; PAN; L-Isoleucine; Ca2+; Sulfate; Spermidine.
Boundary reactions, cytosol, both ways: Biomass.